Inositol phosphate metabolism in Chlamydomonas reinhardtii
Subsystem of iCre1355_mixo (pramotec/GSMN_chlamy), a genome-scale metabolic model of Chlamydomonas reinhardtii. It holds 36 reactions and 26 genes.

- ATP + 1D-myo-Inositol 1,4,5-trisphosphate → ADP + 1D-myo-Inositol 1,4,5,6-tetrakisphosphate + H+ in the nucleus. ATP:1D-myo-inositol-1,4,5-trisphosphate 6-phosphotransferase, nucleus, encoded by Cre12.g555450.t1.2.
- ATP + 1D-myo-Inositol 1,4,5,6-tetrakisphosphate + H+ → ADP + 1D-myo-Inositol 1,3,4,5,6-pentakisphosphate in the nucleus. ATP:1D-myo-Inositol 1,4,5,6-tetrakisphosphate phosphotransferase, nucleus, encoded by Cre12.g555450.t1.2.
- 1D-myo-Inositol 3,4-bisphosphate + H2O → 1D-myo-Inositol 3-phosphate + Phosphate in the nucleus. D-myo-Inositol-3,4-bisphosphate 4-phosphohydrolase, nucleus (EC 3.1.3.66), encoded by Cre17.g742000.t1.2.
- ATP + 1D-myo-Inositol 3,4,5,6-tetrakisphosphate + H+ → ADP + 1D-myo-Inositol 1,3,4,5,6-pentakisphosphate in the cytosol. inositol-tetrakisphosphate 1-kinase, encoded by Cre01.g018400.t1.1 or Cre03.g182100.t1.1.
- 1D-myo-Inositol 1,3,4,5,6-pentakisphosphate + ATP + H+ → myo-Inositol hexakisphosphate + ADP in the cytosol. inositol-pentakisphosphate 2-kinase, encoded by Cre04.g229000.t1.1.
- myo-Inositol hexakisphosphate + H2O → Inositol 1,2,3,5,6-pentakisphosphate + Phosphate + 2 H+ in the cytosol. myo-inositol-hexakisphosphate 4-phosphohydrolase (EC 3.1.3.26, 3.1.3.62), encoded by Cre13.g568600.t1.1 or Cre13.g568600.t2.1 or Cre13.g568600.t3.1.
- 1D-myo-Inositol 1,3,4,5-tetrakisphosphate + H2O → 1D-myo-Inositol 1,3,4-trisphosphate + Phosphate in the nucleus. D-myo-Inositol 1,3,4,5-tetrakisphosphate 5-phosphohydrolase, nucleus, encoded by Cre07.g352400.t1.2 or Cre13.g563550.t1.1.
- 1D-myo-Inositol 1-phosphate + H2O → myo-Inositol + Phosphate in the cytosol. 1D-myo-Inositol 1-phosphate phosphohydrolase (EC 3.1.3.25), encoded by Cre06.g278202.t1.1 or Cre02.g085900.t1.2 or Cre02.g109600.t1.2 or Cre17.g723550.t1.2.
- myo-Inositol + O2 → D-Glucuronate + H2O + H+ in the cytosol. myo-Inositol:oxygen oxidoreductase, encoded by Cre01.g025850.t1.2.
- alpha-D-glucose 6 phosphate → 1D-myo-Inositol 3-phosphate in the cytosol. myo-inositol-3-phosphate synthase (g6p-A), encoded by Cre03.g180250.t1.2.
- 1D-myo-Inositol 3-phosphate + H2O → myo-Inositol + Phosphate in the cytosol. 1D-myo-Inositol 3-phosphate phosphohydrolase (EC 3.1.3.25), encoded by Cre06.g278202.t1.1 or Cre02.g085900.t1.2 or Cre02.g109600.t1.2 or Cre17.g723550.t1.2.
- beta-D-glucose 6-phosphate → 1D-myo-Inositol 3-phosphate in the cytosol. myo-inositol-3-phosphate synthase (g6p-B) (EC 5.5.1.4), encoded by Cre03.g180250.t1.2.
- 1D-myo-Inositol 1,4,5-trisphosphate + H2O → 1D-myo-Inositol 1,4-bisphosphate + Phosphate in the nucleus. D-myo-Inositol-1,4,5-trisphosphate 5-phosphohydrolase, nucleus, encoded by Cre07.g352400.t1.2 or Cre13.g563550.t1.1.
- Malonate semialdehyde + CoA + NAD+ → Acetyl-CoA + CO2 + NADH in the mitochondria. methylmalonate-semialdehyde dehydrogenase (acylating), encoded by Cre16.g675650.t1.2.
- ATP + 1-Phosphatidyl-D-myo-inositol (1-(11Z)-octadecenoyl,2-hexadecanoyl, 18:1(11Z)/16:0) → ADP + 1-Phosphatidyl-1D-myo-inositol-4-phosphate (1-(11Z)-octadecenoyl,2-hexadecanoyl, 18:1(11Z)/16:0) + H+ in the cytosol. ATP:1-Phosphatidyl-1D-myo-inositol 4-phosphotransferase, encoded by Cre05.g245550.t1.1 or Cre06.g304650.t1.1.
- ATP + 1-Phosphatidyl-1D-myo-inositol-4-phosphate (1-(11Z)-octadecenoyl,2-hexadecanoyl, 18:1(11Z)/16:0) → ADP + 1-Phosphatidyl-1D-myo-inositol-4,5-bisphosphate (1-(11Z)-octadecenoyl,2-hexadecanoyl, 18:1(11Z)/16:0) + H+ in the cytosol. ATP:1-phosphatidyl-1D-myo-inositol-4-phosphate 5-phosphotransferase, encoded by Cre12.g523050.t1.1 or Cre06.g249950.t1.1 or Cre09.g400478.t1.1.
- 1-Phosphatidyl-1D-myo-inositol-4,5-bisphosphate (1-(11Z)-octadecenoyl,2-hexadecanoyl, 18:1(11Z)/16:0) + H2O → 1-Phosphatidyl-1D-myo-inositol-4-phosphate (1-(11Z)-octadecenoyl,2-hexadecanoyl, 18:1(11Z)/16:0) + Phosphate in the cytosol. Phosphatidyl-myo-inositol-4,5-bisphosphate 4-phosphohydrolase, encoded by Cre12.g530050.t1.2 or Cre13.g563550.t1.1.
- 1-Phosphatidyl-1D-myo-inositol-4,5-bisphosphate (1-(11Z)-octadecenoyl,2-hexadecanoyl, 18:1(11Z)/16:0) + H2O → 1D-myo-Inositol 1,4,5-trisphosphate + 1,2-Diacyl-sn-glycerol (1-(11Z)-octadecenoyl,2-hexadecanoyl, 18:1(11Z)/16:0) + 2 H+ in the cytosol. 1-Phosphatidyl-1D-myo-inositol-4,5-bisphosphate inositoltrisphosphohydrolase, encoded by Cre06.g270200.t1.1.
- ATP + 1D-myo-Inositol 1,4,5-trisphosphate → ADP + 1D-myo-Inositol 1,4,5,6-tetrakisphosphate + H+ in the cytosol. ATP:1D-myo-inositol-1,4,5-trisphosphate 6-phosphotransferase, encoded by Cre12.g555450.t1.2.
- ATP + 1D-myo-Inositol 1,4,5,6-tetrakisphosphate + H+ → ADP + 1D-myo-Inositol 1,3,4,5,6-pentakisphosphate in the cytosol. ATP:1D-myo-Inositol 1,4,5,6-tetrakisphosphate phosphotransferase, encoded by Cre12.g555450.t1.2.
- 1D-myo-Inositol 1,4,5-trisphosphate + H2O → 1D-myo-Inositol 1,4-bisphosphate + Phosphate in the cytosol. D-myo-Inositol-1,4,5-trisphosphate 5-phosphohydrolase, encoded by Cre07.g352400.t1.2 or Cre13.g563550.t1.1.
- 1D-myo-Inositol 1,4-bisphosphate + H2O → 1D-myo-Inositol 4-phosphate + Phosphate in the cytosol. D-myo-Inositol-1,4-bisphosphate 1-phosphohydrolase, encoded by Cre01.g030250.t1.2.
- 1D-myo-Inositol 4-phosphate + H2O → myo-Inositol + Phosphate in the cytosol. 1D-myo-Inositol 4-phosphate phosphohydrolase (EC 3.1.3.25), encoded by Cre06.g278202.t1.1 or Cre02.g085900.t1.2 or Cre02.g109600.t1.2 or Cre17.g723550.t1.2.
- ATP + 1-Phosphatidyl-D-myo-inositol (1-(9Z)-octadecenoyl,2-hexadecanoyl, 18:1(9Z)/16:0) → ADP + 1-Phosphatidyl-1D-myo-inositol-4-phosphate (1-(9Z)-octadecenoyl,2-hexadecanoyl, 18:1(9Z)/16:0) + H+ in the cytosol. ATP:1-Phosphatidyl-1D-myo-inositol 4-phosphotransferase, encoded by Cre05.g245550.t1.1 or Cre06.g304650.t1.1.
- ATP + 1-Phosphatidyl-1D-myo-inositol-4-phosphate (1-(9Z)-octadecenoyl,2-hexadecanoyl, 18:1(9Z)/16:0) → ADP + 1-Phosphatidyl-1D-myo-inositol-4,5-bis-phosphate (1-(9Z)-octadecenoyl,2-hexadecanoyl, 18:1(9Z)/16:0) + H+ in the cytosol. ATP:1-phosphatidyl-1D-myo-inositol-4-phosphate 5-phosphotransferase, encoded by Cre12.g523050.t1.1 or Cre06.g249950.t1.1 or Cre09.g400478.t1.1.
- 1-Phosphatidyl-1D-myo-inositol-4,5-bis-phosphate (1-(9Z)-octadecenoyl,2-hexadecanoyl, 18:1(9Z)/16:0) + H2O → 1-Phosphatidyl-1D-myo-inositol-4-phosphate (1-(9Z)-octadecenoyl,2-hexadecanoyl, 18:1(9Z)/16:0) + Phosphate in the cytosol. Phosphatidyl-myo-inositol-4,5-bisphosphate 4-phosphohydrolase, encoded by Cre12.g530050.t1.2 or Cre13.g563550.t1.1.
- 1-Phosphatidyl-1D-myo-inositol-4,5-bis-phosphate (1-(9Z)-octadecenoyl,2-hexadecanoyl, 18:1(9Z)/16:0) + H2O → 1D-myo-Inositol 1,4,5-trisphosphate + 1,2-Diacyl-sn-glycerol (1-(9Z)-octadecenoyl,2-hexadecanoyl, 18:1(9Z)/16:0) + 2 H+ in the cytosol. 1-Phosphatidyl-1D-myo-inositol-4,5-bisphosphate inositoltrisphosphohydrolase, encoded by Cre06.g270200.t1.1.
- ATP + 1-Phosphatidyl-D-myo-inositol (1-(9Z)-octadecenoyl,2-hexadecanoyl, 18:1(9Z)/16:0) → ADP + 1-Phosphatidyl-D-myo-inositol 3-phosphate (1-(9Z)-octadecenoyl,2-hexadecanoyl, 18:1(9Z)/16:0) + H+ in the cytosol. ATP:1-phosphatidyl-1D-myo-inositol 3-phosphotransferase, encoded by Cre01.g035500.t1.2.
- ATP + 1-Phosphatidyl-D-myo-inositol (1-(11Z)-octadecenoyl,2-hexadecanoyl, 18:1(11Z)/16:0) → ADP + 1-Phosphatidyl-D-myo-inositol 3-phosphate (1-(11Z)-octadecenoyl,2-hexadecanoyl, 18:1(11Z)/16:0) + H+ in the cytosol. ATP:1-phosphatidyl-1D-myo-inositol 3-phosphotransferase, encoded by Cre01.g035500.t1.2.
- ATP + 1D-myo-Inositol 1,3,4-trisphosphate → ADP + 1D-myo-Inositol 1,3,4,6-tetrakisphosphate + H+ in the cytosol. ATP:1D-myo-inositol-1,3,4-trisphosphate 6-phosphotransferase, encoded by Cre01.g018400.t1.1 or Cre03.g182100.t1.1.
- ATP + 1D-myo-Inositol 1,3,4,6-tetrakisphosphate + H+ → ADP + 1D-myo-Inositol 1,3,4,5,6-pentakisphosphate in the cytosol. inositol-tetrakisphosphate 5-kinase, encoded by Cre12.g555450.t1.2.
- 1D-myo-Inositol 3,4-bisphosphate + H2O → 1D-myo-Inositol 3-phosphate + Phosphate in the cytosol. D-myo-Inositol-3,4-bisphosphate 4-phosphohydrolase, encoded by Cre17.g742000.t1.2.
- 1D-myo-Inositol 1,3,4,5-tetrakisphosphate + H2O → 1D-myo-Inositol 1,3,4-trisphosphate + Phosphate in the cytosol. D-myo-Inositol 1,3,4,5-tetrakisphosphate 5-phosphohydrolase, encoded by Cre07.g352400.t1.2 or Cre13.g563550.t1.1.
- ATP + 1D-myo-Inositol 1,3,4-trisphosphate → ADP + 1D-myo-Inositol 1,3,4,5-tetrakisphosphate + H+ in the cytosol. inositol-tetrakisphosphate 1-kinase, encoded by Cre01.g018400.t1.1 or Cre03.g182100.t1.1.
- 1D-myo-Inositol 1,3,4,5-tetrakisphosphate + H2O → 1D-myo-Inositol 1,4,5-trisphosphate + Phosphate in the cytosol. D-myo-Inositol 1,3,4,5-tetrakisphosphate 3-phosphohydrolase, encoded by Cre13.g568600.t1.1 or Cre13.g568600.t2.1 or Cre13.g568600.t3.1.
- 1D-myo-Inositol 1,3,4-trisphosphate + H2O → 1D-myo-Inositol 3,4-bisphosphate + Phosphate in the cytosol. D-myo-Inositol 1,3,4-trisphosphate 1-phosphohydrolase, encoded by Cre01.g030250.t1.2.

Genes: Cre01.g018400.t1.1, Cre03.g182100.t1.1, Cre12.g555450.t1.2, Cre17.g742000.t1.2, Cre04.g229000.t1.1, Cre07.g352400.t1.2, Cre13.g563550.t1.1, Cre01.g030250.t1.2, Cre06.g278202.t1.1, Cre02.g085900.t1.2, Cre02.g109600.t1.2, Cre17.g723550.t1.2, Cre03.g180250.t1.2, Cre13.g568600.t1.1, Cre13.g568600.t2.1, Cre13.g568600.t3.1, Cre01.g025850.t1.2, Cre16.g675650.t1.2, Cre05.g245550.t1.1, Cre06.g304650.t1.1, Cre12.g523050.t1.1, Cre06.g249950.t1.1, Cre09.g400478.t1.1, Cre12.g530050.t1.2, Cre06.g270200.t1.1, Cre01.g035500.t1.2